De Novo Triacylglycerol Biosynthesis TG(22:0/24:0/24:0) (SMP0068281, PW069291)

Organism: Mus musculus
Category: Metabolic

Summary
A triglyceride (TG, triacylglycerol, TAG, or triacylglyceride) is an ester derived from glycerol and three fatty acids. Triglycerides are the main constituents of body fat in humans and other animals, as well as vegetable fat. They are also present in the blood to enable the bidirectional transference of adipose fat and blood glucose from the liver, and are a major component of human skin oils (Wikipedia). De novo biosynthesis of triglycerides is also known as the phosphatidic acid pathway, and it is mainly associated with the liver and adipose tissue. All membrane-localized enzymes are coloured dark green in the image. First, dihydroxyacetone phosphate (or glycerone phosphate) from glycolysis is used by the cytosolic enzyme glycerol-3-phosphate dehydrogenase [NAD(+)] to synthesize sn-glycerol 3-phosphate. Second, the mitochondrial outer membrane enzyme glycerol-3-phosphate acyltransferase esterifies an acyl-group to the sn-1 position of sn-glycerol 3-phosphate to form 1-acyl-sn-glycerol 3-phosphate (lysophosphatidic acid or LPA). The next three steps are localized to the endoplasmic reticulum membrane. The enzyme 1-acyl-sn-glycerol-3-phosphate acyltransferase converts LPA into phosphatidic acid (1,2-diacyl-sn-glycerol 3-phosphate) by esterifying an acyl-group to the sn-2 position of the glycerol backbone. Next, magnesium-dependent phosphatidate phosphatase catalyzes the conversion of phosphatidic acid into diacylglycerol. Last, the enzyme diacylglycerol O-acyltransferase synthesizes triacylglycerol from diacylglycerol and a fatty acyl-CoA.

Proteins
Diacylglycerol O-acyltransferase 1 (Dgat1, Q9Z2A7); Glycerol-3-phosphate acyltransferase 1, mitochondrial (Gpam, Q61586); Phosphatidate phosphatase LPIN1 (Lpin1, Q91ZP3); 1-acyl-sn-glycerol-3-phosphate acyltransferase beta (Agpat2, Q8K3K7); Glycerol-3-phosphate dehydrogenase [NAD(+)], cytoplasmic (Gpd1, P13707)

Metabolites
Coenzyme A; DG(22:0/24:0/0:0); Dihydroxyacetone phosphate; Docosanoyl-CoA; Glycerol 3-phosphate; Hydrogen Ion; LPA(22:0/0:0); NAD; NADH; PA(22:0/24:0); Phosphate; TG(22:0/24:0/24:0); Tetracosanoyl-CoA; Water

Reactions and transport
1. NADH + Dihydroxyacetone phosphate + Hydrogen Ion => NAD + Glycerol 3-phosphate; enzyme: Glycerol-3-phosphate dehydrogenase [NAD(+)], cytoplasmic (Gpd1)
2. Docosanoyl-CoA + Glycerol 3-phosphate => Coenzyme A + LPA(22:0/0:0); enzyme: Glycerol-3-phosphate acyltransferase 1, mitochondrial (Gpam)
3. Transport: LPA(22:0/0:0) [Mitochondrial Outer Membrane] => LPA(22:0/0:0) [Endoplasmic Reticulum Membrane]
4. Tetracosanoyl-CoA + LPA(22:0/0:0) => Coenzyme A + PA(22:0/24:0); enzyme: 1-acyl-sn-glycerol-3-phosphate acyltransferase beta (Agpat2)
5. Water + PA(22:0/24:0) => DG(22:0/24:0/0:0) + Phosphate; enzyme: Phosphatidate phosphatase LPIN1 (Lpin1)
6. Tetracosanoyl-CoA + DG(22:0/24:0/0:0) => Coenzyme A + TG(22:0/24:0/24:0); enzyme: Diacylglycerol O-acyltransferase 1 (Dgat1)

Linked pathways
Glycolysis via Dihydroxyacetone phosphate